# Cardiolipin Biosynthesis CL(a-13:0/i-20:0/i-14:0/i-19:0) (SMP0047991, PW048897)

Organism: Homo sapiens
Category: Disease

## Summary
Cardiolipin (CL) is an important component of the inner mitochondrial membrane where it constitutes about 20% of the total lipid composition. It is essential for the optimal function of numerous enzymes that are involved in mitochondrial energy metabolism. (Wikipedia) Cardiolipin biosynthesis occurs mainly in the mitochondria, but there also exists an alternative synthesis route for CDP-diacylglycerol that takes place in the endoplasmic reticulum. This second route may supplement this pathway. All membrane-localized enzymes are coloured dark green in the image. First, dihydroxyacetone phosphate (or glycerone phosphate) from glycolysis is used by the cytosolic enzyme glycerol-3-phosphate dehydrogenase [NAD(+)] to synthesize sn-glycerol 3-phosphate. Second, the mitochondrial outer membrane enzyme glycerol-3-phosphate acyltransferase esterifies an acyl-group to the sn-1 position of sn-glycerol 3-phosphate to form 1-acyl-sn-glycerol 3-phosphate (lysophosphatidic acid or LPA). Third, the enzyme 1-acyl-sn-glycerol-3-phosphate acyltransferase converts LPA into phosphatidic acid (PA or 1,2-diacyl-sn-glycerol 3-phosphate) by esterifying an acyl-group to the sn-2 position of the glycerol backbone. PA is then transferred to the inner mitochondrial membrane to continue cardiolipin synthesis. Fourth, magnesium-dependent phosphatidate cytidylyltransferase catalyzes the conversion of PA into CDP-diacylglycerol. Fifth, CDP-diacylglycerol--glycerol-3-phosphate 3-phosphatidyltransferase synthesizes phosphatidylglycerophosphate (PGP). Sixth, phosphatidylglycerophosphatase and protein-tyrosine phosphatase dephosphorylates PGP to form phosphatidylglycerol (PG). Last, cardiolipin synthase catalyzes the synthesis of cardiolipin by transferring a phosphatidyl group from a second CDP-diacylglycerol to PG. It requires a divalent metal cation cofactor. Newly synthesized cardiolipins undergo remodeling, a process carried out by the enzyme tafazzin. A mutated tafazzin gene disrupts this post-synthetic remodeling and causes Barth syndrome (BTHS), an X-linked human disease (PMID: 16973164). BTHS patients seem to lack acyl specificity and consequently, many potential cardiolipin species can exist (PMID: 16226238).

## Reactions
1. NADH + Dihydroxyacetone phosphate + Hydrogen Ion => NAD + Glycerol 3-phosphate; enzyme: Glycerol-3-phosphate dehydrogenase [NAD(+)], cytoplasmic (GPD1)
2. Anteisotridecanoyl-CoA + Glycerol 3-phosphate => Coenzyme A + LPA(a-13:0/0:0); enzyme: Glycerol-3-phosphate acyltransferase 1, mitochondrial (GPAM)
3. LPA(a-13:0/0:0) + Isoeicosanoyl-CoA => Coenzyme A + PA(a-13:0/i-20:0); enzyme: 1-acyl-sn-glycerol-3-phosphate acyltransferase epsilon (AGPAT5)
4. Cytidine triphosphate + PA(a-13:0/i-20:0) => CDP-DG(a-13:0/i-20:0) + Pyrophosphate; enzyme: Phosphatidate cytidylyltransferase 2 (CDS2); EC 2.7.7.41
5. CDP-DG(a-13:0/i-20:0) + Glycerol 3-phosphate => Cytidine monophosphate + PGP(a-13:0/i-20:0); enzyme: CDP-diacylglycerol--glycerol-3-phosphate 3-phosphatidyltransferase, mitochondrial (PGS1); EC 2.7.8.5
6. Water + PGP(a-13:0/i-20:0) => PG(a-13:0/i-20:0) + Phosphate; enzyme: Phosphatidylglycerophosphatase and protein-tyrosine phosphatase 1 (PTPMT1)
7. PG(a-13:0/i-20:0) + CDP-DG(i-14:0/i-19:0) => Cytidine monophosphate + CL(a-13:0/i-20:0/i-14:0/i-19:0); enzyme: Cardiolipin synthase (CRLS1)

## Linked pathways
Glycolysis via Dihydroxyacetone phosphate

## Proteins
Phosphatidate cytidylyltransferase 2 (CDS2, O95674); Cardiolipin synthase (CRLS1, Q9UJA2); CDP-diacylglycerol--glycerol-3-phosphate 3-phosphatidyltransferase, mitochondrial (PGS1, Q32NB8); Glycerol-3-phosphate acyltransferase 1, mitochondrial (GPAM, Q9HCL2); Glycerol-3-phosphate dehydrogenase [NAD(+)], cytoplasmic (GPD1, P21695); Phosphatidylglycerophosphatase and protein-tyrosine phosphatase 1 (PTPMT1, Q8WUK0); 1-acyl-sn-glycerol-3-phosphate acyltransferase epsilon (AGPAT5, Q9NUQ2)

## Metabolites
Anteisotridecanoyl-CoA; CDP-DG(a-13:0/i-20:0); CDP-DG(i-14:0/i-19:0); CL(a-13:0/i-20:0/i-14:0/i-19:0); Coenzyme A; Cytidine monophosphate; Cytidine triphosphate; Dihydroxyacetone phosphate; Glycerol 3-phosphate; Hydrogen Ion; Isoeicosanoyl-CoA; LPA(a-13:0/0:0); NAD; NADH; PA(a-13:0/i-20:0); PG(a-13:0/i-20:0); PGP(a-13:0/i-20:0); Phosphate; Pyrophosphate; Water

## References
PMID 16678169, PMID 21173190, PMID 22409430, PMID 18238778, PMID 16460752, PMID 24549054, PMID 7772607, PMID 14702039, PMID 17974005